SRR9220693.asm1 (Gibbons-Lab/2021_microbiome_course_data): Folate Metabolism
Organism: an organism or community that the file does not name
12 reactions and 11 genes.
The model file names no subsystems; reactions are grouped by the subsystem or pathway that their identifiers have in BiGG, VMH, KEGG or MetaCyc, so a group may be only a fragment of its pathway.

1. Folate reductase, EC 1.5.1.3
   Folate + Nicotinamide adenine dinucleotide phosphate - reduced + H+ -> 7,8-Dihydrofolate + Nicotinamide adenine dinucleotide phosphate  (cytosol)
   Genes: k141_25_46

2. Formate-tetrahydrofolate ligase, EC 6.3.4.3
   ATP + Formate + 5,6,7,8-Tetrahydrofolate -> 10-Formyltetrahydrofolate + ADP + Phosphate  (cytosol)
   Genes: k141_22_233 or k141_25_275

3. Methenyltetrahydrofolate cyclohydrolase, EC 1.5.1.15, 3.5.4.9
   H2O + 5,10-Methenyltetrahydrofolate <-> 10-Formyltetrahydrofolate + H+  (cytosol)
   Genes: k141_22_233 or k141_25_275

4. Glycine Cleavage System, EC 1.4.4.2, 1.8.1.4, 2.1.2.10
   Glycine + Nicotinamide adenine dinucleotide + 5,6,7,8-Tetrahydrofolate -> CO2 + 5,10-Methylenetetrahydrofolate + Nicotinamide adenine dinucleotide - reduced + Ammonium  (cytosol)
   Genes: k141_5_45 or (k141_22_533 and k141_5_45)

5. Methylenetetrahydrofolate dehydrogenase (NADP), EC 1.5.1.5
   5,10-Methylenetetrahydrofolate + Nicotinamide adenine dinucleotide phosphate <-> 5,10-Methenyltetrahydrofolate + Nicotinamide adenine dinucleotide phosphate - reduced  (cytosol)
   Genes: k141_22_233 or k141_25_275

6. Methenyltetrahydrofolate cyclohydrolase, EC 1.5.1.15, 3.5.4.9
   H2O + 5,10-Methenyltetrahydrofolate -> 10-Formyltetrahydrofolate + H+  (cytosol)
   Genes: k141_22_233

7. Tetrahydrofolate aminomethyltransferase, EC 2.1.2.10
   H2O + 5,10-Methenyltetrahydrofolate -> 5-Formyltetrahydrofolate + H+  (cytosol)
   Genes: k141_22_479

8. 5 formethyltetrahydrofolate cyclo ligase, EC 6.3.3.2
   5-Formyltetrahydrofolate + ATP -> ADP + 5,10-Methenyltetrahydrofolate + Phosphate  (cytosol)
   Genes: k141_25_154

9. Methylenetetrahydrofolate dehydrogenase  NAD, EC 1.5.1.15
   5,10-Methylenetetrahydrofolate + Nicotinamide adenine dinucleotide -> 5,10-Methenyltetrahydrofolate + Nicotinamide adenine dinucleotide - reduced  (cytosol)
   Genes: k141_22_233

10. 5 10 methylenetetrahydrofolatereductase  NADPH, EC 1.5.1.20
   2 H+ + 5,10-Methylenetetrahydrofolate + Nicotinamide adenine dinucleotide phosphate - reduced -> 5-Methyltetrahydrofolate + Nicotinamide adenine dinucleotide phosphate  (cytosol)
   Genes: k141_22_329

11. 2-amino-4-hydroxy-6-hydroxymethyldihydropteridine diphosphokinase
   2 Amino 4 hydroxy 6 hydroxymethyl 7 8 dihydropteridine + ATP -> 2 Amino 4 hydroxy 6 hydroxymethyl 7 8 dihydropteridine diphosphate + AMP + H+  (cytosol)
   Genes: k141_25_23 or k141_25_24 or k141_25_25

12. Dihydropteroate synthase, EC 2.5.1.15
   2 Amino 4 hydroxy 6 hydroxymethyl 7 8 dihydropteridine diphosphate + 4-Aminobenzoate -> Dihydropteroate + Diphosphate  (cytosol)
   Genes: k141_25_24